Path2Models BMID000000142309: beta-Alanine metabolism
Organism: Helicobacter cinaedi ATCC BAA-847
3 reactions and 3 genes.
The model assigns no subsystems; reactions are grouped by the KEGG pathway of their KEGG reaction, so a group may be only a fragment of its pathway. Arrows are two-way because the pipeline did not curate directions.

1. S-adenosylmethioninamine:spermidine 3-aminopropyltransferase (MNXR4895_i), EC 2.5.1.16, 2.5.1.22
   H(+) + 5'-S-methyl-5'-thioadenosine + spermine(4+) <-> spermidine(3+) + S-adenosylmethioninaminium  (intracellular)
   Genes: HCBAA847_0896

2. (R)-Pantoate:beta-alanine ligase (AMP-forming) (MNXR4088_i), EC 6.3.2.1
   H(+) + diphosphate(3-) + AMP + (R)-pantothenate <-> beta-alanine zwitterion + ATP + (R)-pantoate  (intracellular)
   Genes: HCBAA847_1140

3. L-aspartate 1-carboxy-lyase (beta-alanine-forming) (MNXR855_i), EC 4.1.1.11, 4.1.1.15
   H(+) + L-aspartate(1-) <-> CO(2) + beta-alanine zwitterion  (intracellular)
   Genes: HCBAA847_0552

Genes: HCBAA847_0896, HCBAA847_1140, HCBAA847_0552